One subsystem of coreModel_gimme (diCenzo-GC/Tn-Core), a genome-scale metabolic model of an organism or community that the file does not name: 14 reactions and 15 genes.
The model file names no subsystems; reactions are grouped by the subsystem or pathway that their identifiers have in BiGG, VMH, KEGG or MetaCyc, so a group may be only a fragment of its pathway.

reaction | equation | compartment | EC | gene rule | PMID
2-Phospho-D-glycerate hydro-lyase | 2-Phospho-D-glycerate <=> H2O + Phosphoenolpyruvate | cytosol | 4.2.1.11 | smc01028 | -
ATP:pyruvate O2-phosphotransferase | ATP + Pyruvate <=> ADP + Phosphoenolpyruvate | cytosol | 2.7.1.40 | smc04005 | -
alpha-D-Glucose 1-phosphate 1,6-phosphomutase | Glucose-1-phosphate <=> D-glucose-6-phosphate | cytosol | 5.4.2.2, 5.4.2.5 | smc03925 | -
Acetate:CoA ligase (AMP-forming) | H+ + ATP + Acetate + CoA <=> Acetyl-CoA + PPi + AMP | cytosol | 6.2.1.1 | smc04093 | -
acetyl-CoA:enzyme N6-(dihydrolipoyl)lysine S-acetyltransferase | Acetyl-CoA + Dihydrolipoamide <=> CoA + S-Acetyldihydrolipoamide | cytosol | 2.3.1.12 | smc01032 | -
2-(alpha-Hydroxyethyl)thiamine diphosphate:lipoamide | Lipoamide + 2-Hydroxyethyl-ThPP <=> TPP + S-Acetyldihydrolipoamide | cytosol | 1.2.4.1 | smc01031 and smc01030 | -
pyruvate:thiamin diphosphate acetaldehydetransferase | H+ + Pyruvate + TPP => CO2 + 2-Hydroxyethyl-ThPP | cytosol | 1.2.4.1, 2.2.1.6, 4.1.1.1 | (smc01431 and smc01430) or (smc01031 and smc01030) | -
ATP:D-glucose 6-phosphotransferase | ATP + beta-D-Glucose <=> ADP + beta-D-Glucose 6-phosphate | cytosol | 2.7.1.1, 2.7.1.2 | smc02835 | -
Ethanol:NAD+ oxidoreductase | NAD + Ethanol <=> Acetaldehyde + H+ + NADH | cytosol | 1.1.1.1, 1.1.1.71 | smc04270 | -
2-Phospho-D-glycerate 2,3-phosphomutase | 2-Phospho-D-glycerate <=> 3-Phosphoglycerate | cytosol | 5.4.2.1, 5.4.2.11, 5.4.2.12 | smc02838 | -
ATP:3-phospho-D-glycerate 1-phosphotransferase | H+ + ATP + 3-Phosphoglycerate <=> ADP + 1,3-Bisphospho-D-glycerate | cytosol | 2.7.2.3 | smc03981 | -
D-Glyceraldehyde-3-phosphate:NADP+ oxidoreductase(phosphorylating) | NADPH + 1,3-Bisphospho-D-glycerate => NADP + Phosphate + Glyceraldehyde3-phosphate | cytosol | 1.2.1.13, 1.2.1.59 | smc03979 | -
D-Glyceraldehyde-3-phosphate:NAD+ oxidoreductase(phosphorylating) | NAD + Phosphate + Glyceraldehyde3-phosphate <=> NADH + 1,3-Bisphospho-D-glycerate | cytosol | 1.2.1.12, 1.2.1.59 | smc03979 | -
D-Glyceraldehyde-3-phosphate ketol-isomerase | Glyceraldehyde3-phosphate <=> Glycerone-phosphate | cytosol | 5.3.1.1 | smc01023 | -

Subsystem: Glycolysis / Gluconeogenesis